Metabolic pathways - Modestobacter sp. L9-4 (part 3 of 4)
KEGG pathway mom01100
Organism: Modestobacter sp. L9-4 (Prokaryotes > Bacteria > Actinomycetota > Modestobacter)
Genes are placed on KEGG's reference pathway by orthology. The organism may not use every step.
Only part of this genome's gene assignments is listed here.

Further reactions
* OPC8-CoA <=> trans-2-Enoyl-OPC8-CoA. OPC8-CoA + FAD <=> trans-2-Enoyl-OPC8-CoA + FADH2 (R07888, EC 1.3.3.6). Catalysed by acyl-CoA oxidase: KUM42_11820.
* OPC6-CoA <=> trans-2-Enoyl-OPC6-CoA. OPC6-CoA + FAD <=> trans-2-Enoyl-OPC6-CoA + FADH2 (R07892, EC 1.3.3.6). Catalysed by acyl-CoA oxidase: KUM42_11820.
* OPC4-CoA <=> trans-2-Enoyl-OPC4-CoA. OPC4-CoA + FAD <=> trans-2-Enoyl-OPC4-CoA + FADH2 (R07896, EC 1.3.3.6). Catalysed by acyl-CoA oxidase: KUM42_11820.
* Phosphoenolpyruvate <=> Oxaloacetate. Orthophosphate + Oxaloacetate <=> H2O + Phosphoenolpyruvate + CO2 (R00345, EC 4.1.1.31). Catalysed by phosphoenolpyruvate carboxylase: ppc (KUM42_13770).
* (2S)-Ethylmalonyl-CoA <=> (2R)-Ethylmalonyl-CoA (R09979, EC 5.1.99.1). Catalysed by methylmalonyl-CoA/ethylmalonyl-CoA epimerase: mce.
* 2-Oxoglutarate <=> L-Glutamate. L-Glutamate + NADP+ + H2O <=> 2-Oxoglutarate + Ammonia + NADPH + H+ (R00248, EC 1.4.1.13). Catalysed by glutamate synthase (NADPH) large chain: gltB (KUM42_18860); glutamate synthase (NADPH) small chain: KUM42_18865.
* 5'-Methylthioadenosine <=> S-Methyl-5-thio-D-ribose 1-phosphate. 5'-Methylthioadenosine + Orthophosphate <=> Adenine + S-Methyl-5-thio-D-ribose 1-phosphate (R01402, EC 2.4.2.28). Catalysed by purine-nucleoside/S-methyl-5'-thioadenosine phosphorylase / adenosine deaminase: pgeF (KUM42_18615).
* Cobalt-precorrin 4 <=> Cobalt-precorrin 5A. Cobalt-precorrin 4 + S-Adenosyl-L-methionine <=> Cobalt-precorrin 5A + S-Adenosyl-L-homocysteine (R05810, EC 2.1.1.271). Catalysed by precorrin-4/cobalt-precorrin-4 C11-methyltransferase: cobM (KUM42_12835).
* Cobalt-dihydro-precorrin 6 <=> Cobalt-precorrin 7. Cobalt-dihydro-precorrin 6 + S-Adenosyl-L-methionine <=> Cobalt-precorrin 7 + S-Adenosyl-L-homocysteine + CO2 (R07774, EC 2.1.1.196). Catalysed by precorrin-6B C5,15-methyltransferase / cobalt-precorrin-6B C5,C15-methyltransferase: cbiE (KUM42_12830).
* Cobalt-precorrin 7 <=> Cobalt-precorrin 8. Cobalt-precorrin 7 + S-Adenosyl-L-methionine <=> Cobalt-precorrin 8 + S-Adenosyl-L-homocysteine (R07775, EC 2.1.1.289). Catalysed by precorrin-6B C5,15-methyltransferase / cobalt-precorrin-6B C5,C15-methyltransferase: cbiE.
* Cobyrinate <=> Cob(II)yrinate a,c diamide. Cobyrinate + 2 L-Glutamine + 2 ATP + 2 H2O <=> Cob(II)yrinate a,c diamide + 2 L-Glutamate + 2 ADP + 2 Orthophosphate (R05815, EC 6.3.5.11). Catalysed by cobyrinic acid a,c-diamide synthase: KUM42_12750.
* 15-cis-Phytoene <=> all-trans-Phytofluene. 15-cis-Phytoene + Acceptor <=> all-trans-Phytofluene + Reduced acceptor (R09692, EC 1.3.99.28, 1.3.99.29, 1.3.99.31). Catalysed by phytoene desaturase: crtI (KUM42_18355).
* all-trans-Phytofluene <=> all-trans-zeta-Carotene. all-trans-Phytofluene + Acceptor <=> all-trans-zeta-Carotene + Reduced acceptor (R04787, EC 1.3.99.28, 1.3.99.29, 1.3.99.31). Catalysed by phytoene desaturase: crtI.
* all-trans-zeta-Carotene <=> all-trans-Neurosporene. all-trans-zeta-Carotene + Reduced acceptor + Oxygen <=> all-trans-Neurosporene + 2 H2O + Acceptor (R04798, EC 1.3.99.26, 1.3.99.28, 1.3.99.31). Catalysed by phytoene desaturase: crtI.
* all-trans-Neurosporene <=> Lycopene. all-trans-Neurosporene + Reduced acceptor + Oxygen <=> Lycopene + Acceptor + 2 H2O (R04800, EC 1.3.99.26, 1.3.99.31). Catalysed by phytoene desaturase: crtI.
* Dolichyl phosphate D-mannose + [Protein]-L-serine <=> (Man)1 (Ser/Thr)1. Dolichyl phosphate D-mannose + [Protein]-L-serine <=> Dolichyl phosphate + G13027 (R07620, EC 2.4.1.109). Catalysed by dolichyl-phosphate-mannose-protein mannosyltransferase: KUM42_14015.
* Chorismate <=> Isochorismate (R01717, EC 5.4.4.2). Catalysed by menaquinone-specific isochorismate synthase: KUM42_07555.
* Isochorismate <=> 2-Succinyl-5-enolpyruvyl-6-hydroxy-3-cyclohexene-1-carboxylate. Isochorismate + 2-Oxoglutarate <=> 2-Succinyl-5-enolpyruvyl-6-hydroxy-3-cyclohexene-1-carboxylate + CO2 (R08165, EC 2.2.1.9). Catalysed by 2-succinyl-5-enolpyruvyl-6-hydroxy-3-cyclohexene-1-carboxylate synthase: menD (KUM42_07565).
* 2-Succinylbenzoate <=> 2-Succinylbenzoyl-CoA. ATP + 2-Succinylbenzoate + CoA <=> AMP + Diphosphate + 2-Succinylbenzoyl-CoA (R04030, EC 6.2.1.26). Catalysed by o-succinylbenzoate---CoA ligase: menE (KUM42_07585).
* Precorrin 4 <=> Precorrin 5. S-Adenosyl-L-methionine + Precorrin 4 <=> S-Adenosyl-L-homocysteine + Precorrin 5 (R05181, EC 2.1.1.133). Catalysed by precorrin-4/cobalt-precorrin-4 C11-methyltransferase: cobM.
* Precorrin 6Y <=> Precorrin 8X. 2 S-Adenosyl-L-methionine + Precorrin 6Y <=> 2 S-Adenosyl-L-homocysteine + Precorrin 8X + CO2 (R05149, EC 2.1.1.132). Catalysed by precorrin-6B C5,15-methyltransferase / cobalt-precorrin-6B C5,C15-methyltransferase: cbiE.
* Hydrogenobyrinate <=> Hydrogenobyrinate a,c diamide. Hydrogenobyrinate + 2 L-Glutamine + 2 ATP + 2 H2O <=> Hydrogenobyrinate a,c diamide + 2 Orthophosphate + 2 L-Glutamate + 2 ADP (R05224, EC 6.3.5.9). Catalysed by cobyrinic acid a,c-diamide synthase: KUM42_12750.
* Hydrogenobyrinate a,c diamide <=> Cob(II)yrinate a,c diamide. Hydrogenobyrinate a,c diamide + Cobalt ion + ATP + H2O <=> Cob(II)yrinate a,c diamide + Orthophosphate + ADP + H+ (R05227, EC 6.6.1.2). Catalysed by cobaltochelatase CobN: cobN (KUM42_12935).
* D-Glycerate <=> 2-Phospho-D-glycerate. D-Glycerate + ATP <=> 2-Phospho-D-glycerate + ADP (R08572, EC 2.7.1.165). Catalysed by glycerate 2-kinase: KUM42_10715.
* alpha-D-Glucose 6-phosphate <=> beta-D-Glucose 6-phosphate (R02739, EC 5.3.1.9). Catalysed by glucose-6-phosphate isomerase: pgi; glucose-6-phosphate isomerase, archaeal: KUM42_14310.
* Malonyl-[acp] methyl ester <=> 3-Ketoglutaryl-[acp] methyl ester. Malonyl-[acp] methyl ester + Malonyl-[acyl-carrier protein] <=> 3-Ketoglutaryl-[acp] methyl ester + CO2 + Acyl-carrier protein (R10115, EC 2.3.1.179). Catalysed by 3-oxoacyl-[acyl-carrier-protein] synthase II: KUM42_17660.
* 3-Ketoglutaryl-[acp] methyl ester <=> 3-Hydroxyglutaryl-[acp] methyl ester. 3-Ketoglutaryl-[acp] methyl ester + NADPH + H+ <=> 3-Hydroxyglutaryl-[acp] methyl ester + NADP+ (R10116, EC 1.1.1.100). Catalysed by 3-oxoacyl-[acyl-carrier protein] reductase: KUM42_18735.
* Glutaryl-[acp] methyl ester <=> 3-Ketopimeloyl-[acp] methyl ester. Glutaryl-[acp] methyl ester + Malonyl-[acyl-carrier protein] <=> 3-Ketopimeloyl-[acp] methyl ester + CO2 + Acyl-carrier protein (R10119, EC 2.3.1.179). Catalysed by 3-oxoacyl-[acyl-carrier-protein] synthase II: KUM42_17660.
* 3-Ketopimeloyl-[acp] methyl ester <=> 3-Hydroxypimeloyl-[acp] methyl ester. 3-Ketopimeloyl-[acp] methyl ester + NADPH + H+ <=> 3-Hydroxypimeloyl-[acp] methyl ester + NADP+ (R10120, EC 1.1.1.100). Catalysed by 3-oxoacyl-[acyl-carrier protein] reductase: KUM42_18735.
* Guanosine <=> alpha-D-Ribose 1-phosphate. Guanosine + Orthophosphate <=> Guanine + alpha-D-Ribose 1-phosphate (R02147, EC 2.4.2.1). Catalysed by purine-nucleoside/S-methyl-5'-thioadenosine phosphorylase / adenosine deaminase: pgeF.
* GTP <=> 2,5-Diamino-6-(5-phospho-D-ribosylamino)pyrimidin-4(3H)-one. GTP + 4 H2O <=> Formate + 2,5-Diamino-6-(5-phospho-D-ribosylamino)pyrimidin-4(3H)-one + 2 Orthophosphate (R00425, EC 3.5.4.25). Catalysed by 3,4-dihydroxy 2-butanone 4-phosphate synthase / GTP cyclohydrolase II: KUM42_19410.
* 2,5-Diamino-6-(5-phospho-D-ribosylamino)pyrimidin-4(3H)-one <=> 5-Amino-6-(5'-phosphoribosylamino)uracil. 2,5-Diamino-6-(5-phospho-D-ribosylamino)pyrimidin-4(3H)-one + H2O <=> 5-Amino-6-(5'-phosphoribosylamino)uracil + Ammonia (R03459, EC 3.5.4.26). Catalysed by diaminohydroxyphosphoribosylaminopyrimidine deaminase / 5-amino-6-(5-phosphoribosylamino)uracil reductase: ribD (KUM42_19400).
* 5-Amino-6-(5'-phosphoribosylamino)uracil <=> 5-Amino-6-(5'-phospho-D-ribitylamino)uracil. 5-Amino-6-(5'-phospho-D-ribitylamino)uracil + NADP+ <=> 5-Amino-6-(5'-phosphoribosylamino)uracil + NADPH + H+ (R03458, EC 1.1.1.193). Catalysed by diaminohydroxyphosphoribosylaminopyrimidine deaminase / 5-amino-6-(5-phosphoribosylamino)uracil reductase: ribD.
* D-Ribulose 5-phosphate <=> L-3,4-Dihydroxybutan-2-one 4-phosphate. D-Ribulose 5-phosphate <=> L-3,4-Dihydroxybutan-2-one 4-phosphate + Formate (R07281, EC 4.1.99.12). Catalysed by 3,4-dihydroxy 2-butanone 4-phosphate synthase / GTP cyclohydrolase II: KUM42_19410.
* 5-Amino-6-(1-D-ribitylamino)uracil + L-3,4-Dihydroxybutan-2-one 4-phosphate <=> 6,7-Dimethyl-8-(D-ribityl)lumazine. 5-Amino-6-(1-D-ribitylamino)uracil + L-3,4-Dihydroxybutan-2-one 4-phosphate <=> 6,7-Dimethyl-8-(D-ribityl)lumazine + 2 H2O + Orthophosphate (R04457, EC 2.5.1.78). Catalysed by 6,7-dimethyl-8-ribityllumazine synthase: ribH (KUM42_19415).
* D-Xylulose <=> D-Xylulose 5-phosphate. ATP + D-Xylulose <=> ADP + D-Xylulose 5-phosphate (R01639, EC 2.7.1.17). Catalysed by xylulokinase: xylB (KUM42_00205), KUM42_05930.
* O-Succinyl-L-homoserine <=> L-Cystathionine. O-Succinyl-L-homoserine + L-Cysteine <=> L-Cystathionine + Succinate (R03260, EC 2.5.1.48). Catalysed by cystathionine gamma-synthase: KUM42_05950.
* L-Homocysteine <=> L-Methionine. 5-Methyltetrahydrofolate + L-Homocysteine <=> Tetrahydrofolate + L-Methionine (R00946, EC 2.1.1.13). Catalysed by 5-methyltetrahydrofolate--homocysteine methyltransferase: metH (KUM42_00755).
* Coproporphyrinogen III <=> Coproporphyrin III. Coproporphyrinogen III + 3 Oxygen <=> Coproporphyrin III + 3 Hydrogen peroxide (R04178, EC 1.3.3.15). Catalysed by protoporphyrinogen/coproporphyrinogen III oxidase: hemG.
* 3-Hydroxy-L-kynurenine <=> 3-Hydroxyanthranilate. 3-Hydroxy-L-kynurenine + H2O <=> 3-Hydroxyanthranilate + L-Alanine (R02668, EC 3.7.1.3). Catalysed by kynureninase: kynU (KUM42_16830).
* Glycine <=> Iminoglycine. Glycine + Oxygen <=> Iminoglycine + Hydrogen peroxide (R07463, EC 1.4.3.19). Catalysed by glycine oxidase: thiO (KUM42_10820).
* 4-Methyl-2-oxopentanoate + Thiamin diphosphate <=> 3-Methyl-1-hydroxybutyl-ThPP + CO2 (R07601, EC 1.2.4.4). Catalysed by 2-oxoisovalerate dehydrogenase E1 component subunit alpha: pdhA (KUM42_08835).
* 3-Methyl-1-hydroxybutyl-ThPP + Enzyme N6-(lipoyl)lysine <=> [Dihydrolipoyllysine-residue (2-methylpropanoyl)transferase] S-(3-methylbutanoyl)dihydrolipoyllysine + Thiamin diphosphate (R07602, EC 1.2.4.4). Catalysed by 2-oxoisovalerate dehydrogenase E1 component subunit alpha: pdhA.
* [Dihydrolipoyllysine-residue (2-methylpropanoyl)transferase] S-(3-methylbutanoyl)dihydrolipoyllysine <=> 3-Methylbutanoyl-CoA + Enzyme N6-(dihydrolipoyl)lysine. 3-Methylbutanoyl-CoA + Enzyme N6-(dihydrolipoyl)lysine <=> CoA + [Dihydrolipoyllysine-residue (2-methylpropanoyl)transferase] S-(3-methylbutanoyl)dihydrolipoyllysine (R04097, EC 2.3.1.168). Catalysed by 2-oxoisovalerate dehydrogenase E2 component (dihydrolipoyl transacylase): KUM42_08825.
* D-Fructose 6-phosphate <=> D-Mannose 6-phosphate. D-Mannose 6-phosphate <=> D-Fructose 6-phosphate (R00772, EC 5.3.1.8). Catalysed by mannose-6-phosphate isomerase: manA (KUM42_06360).
* (6Z,9Z,12Z,15Z,18Z,21Z)-Tetracosahexaenoyl-CoA => (2E,6Z,9Z,12Z,15Z,18Z,21Z)-Tetracosaheptaenoyl-CoA. (6Z,9Z,12Z,15Z,18Z,21Z)-Tetracosahexaenoyl-CoA + Oxygen <=> (2E,6Z,9Z,12Z,15Z,18Z,21Z)-Tetracosaheptaenoyl-CoA + Hydrogen peroxide (R07934, EC 1.3.3.6). Catalysed by acyl-CoA oxidase: KUM42_11820.
* (6Z,9Z,12Z,15Z,18Z)-Tetracosapentaenoyl-CoA => (2E,6Z,9Z,12Z,15Z,18Z)-Tetracosahexaenoyl-CoA. (6Z,9Z,12Z,15Z,18Z)-Tetracosapentaenoyl-CoA + Oxygen <=> (2E,6Z,9Z,12Z,15Z,18Z)-Tetracosahexaenoyl-CoA + Hydrogen peroxide (R07950, EC 1.3.3.6). Catalysed by acyl-CoA oxidase: KUM42_11820.
* Indoleglycerol phosphate <=> Indole. Indoleglycerol phosphate <=> Indole + D-Glyceraldehyde 3-phosphate (R02340, EC 4.2.1.20). Catalysed by tryptophan synthase alpha chain: trpA (KUM42_18850).
* 3-Methyl-2-oxobutanoic acid <=> 2-Dehydropantoate. 5,10-Methylenetetrahydrofolate + 3-Methyl-2-oxobutanoic acid + H2O <=> Tetrahydrofolate + 2-Dehydropantoate (R01226, EC 2.1.2.11). Catalysed by 3-methyl-2-oxobutanoate hydroxymethyltransferase: panB (KUM42_17975).
* Acetate <=> Acetyl-CoA. ATP + Acetate + CoA <=> AMP + Diphosphate + Acetyl-CoA (R00235, EC 6.2.1.1). Catalysed by acetyl-CoA synthetase: acs (KUM42_12685).
* 5,10-Methylenetetrahydrofolate <=> 5-Methyltetrahydrofolate. 5-Methyltetrahydrofolate + NAD+ <=> 5,10-Methylenetetrahydrofolate + NADH + H+ (R07168, EC 1.5.1.54). Catalysed by methylenetetrahydrofolate reductase (NADH): metF (KUM42_18365).
* 2-Oxo-3-hydroxy-4-phosphobutanoate <=> O-Phospho-4-hydroxy-L-threonine. O-Phospho-4-hydroxy-L-threonine + 2-Oxoglutarate <=> 2-Oxo-3-hydroxy-4-phosphobutanoate + L-Glutamate (R05085, EC 2.6.1.52). Catalysed by phosphoserine aminotransferase: serC.
* D-Galactonate <=> 2-Dehydro-3-deoxy-D-galactonate. D-Galactonate <=> 2-Dehydro-3-deoxy-D-galactonate + H2O (R03033, EC 4.2.1.6). Catalysed by galactonate dehydratase: KUM42_17465.
* Adenosine <=> Inosine. Adenosine + H2O <=> Inosine + Ammonia (R01560, EC 3.5.4.4). Catalysed by purine-nucleoside/S-methyl-5'-thioadenosine phosphorylase / adenosine deaminase: pgeF.
* Inosine <=> Hypoxanthine. Inosine + Orthophosphate <=> Hypoxanthine + alpha-D-Ribose 1-phosphate (R01863, EC 2.4.2.1). Catalysed by purine-nucleoside/S-methyl-5'-thioadenosine phosphorylase / adenosine deaminase: pgeF.
* Thiamin monophosphate <=> Thiamine. Thiamin monophosphate + H2O <=> Thiamine + Orthophosphate (R02135, EC 3.1.3.100). Catalysed by ribosome biogenesis GTPase / thiamine phosphate phosphatase: rsgA (KUM42_05900).
* L-Tryptophan <=> Tryptamine. L-Tryptophan <=> Tryptamine + CO2 (R00685, EC 4.1.1.105, 4.1.1.28). Catalysed by aromatic-L-amino-acid/L-tryptophan decarboxylase: KUM42_18880.
* Carbamoyl phosphate <=> N-Carbamoyl-L-aspartate. Carbamoyl phosphate + L-Aspartate <=> Orthophosphate + N-Carbamoyl-L-aspartate (R01397, EC 2.1.3.2). Catalysed by aspartate carbamoyltransferase catalytic subunit: KUM42_19285.
* N-Carbamoyl-L-aspartate <=> (S)-Dihydroorotate. (S)-Dihydroorotate + H2O <=> N-Carbamoyl-L-aspartate (R01993, EC 3.5.2.3). Catalysed by dihydroorotase: KUM42_19290.
* Orotate + 5-Phospho-alpha-D-ribose 1-diphosphate <=> Orotidine 5'-phosphate. Orotidine 5'-phosphate + Diphosphate <=> Orotate + 5-Phospho-alpha-D-ribose 1-diphosphate (R01870, EC 2.4.2.10). Catalysed by orotate phosphoribosyltransferase: pyrE (KUM42_08575).
* Orotidine 5'-phosphate <=> UMP. Orotidine 5'-phosphate <=> UMP + CO2 (R00965, EC 4.1.1.23). Catalysed by orotidine-5'-phosphate decarboxylase: pyrF (KUM42_19310).
* (S)-Malate <=> Glyoxylate. (S)-Malate + CoA <=> Acetyl-CoA + H2O + Glyoxylate (R00472, EC 2.3.3.9). Catalysed by malate synthase: aceB (KUM42_08635).
* (2S)-2-Phospholactate <=> (2S)-Lactyl-2-diphospho-5'-guanosine. (2S)-2-Phospholactate + GTP <=> (2S)-Lactyl-2-diphospho-5'-guanosine + Diphosphate (R09397, EC 2.7.7.68). Catalysed by 2-phospho-L-lactate/phosphoenolpyruvate guanylyltransferase: cofC (KUM42_05245).
* (2S)-Lactyl-2-diphospho-5'-guanosine + 7,8-Didemethyl-8-hydroxy-5-deazariboflavin <=> Coenzyme F420-0. 7,8-Didemethyl-8-hydroxy-5-deazariboflavin + (2S)-Lactyl-2-diphospho-5'-guanosine <=> Coenzyme F420-0 + GMP (R09398, EC 2.7.8.28). Catalysed by LPPG:FO 2-phospho-L-lactate transferase: cofD (KUM42_06420).
* L-Threonine <=> 2-Oxobutanoate. L-Threonine <=> 2-Oxobutanoate + Ammonia (R00996, EC 4.3.1.19). Catalysed by threonine dehydratase: ilvA (KUM42_14260).
* L-Tyrosine <=> Tyramine. L-Tyrosine <=> Tyramine + CO2 (R00736, EC 4.1.1.28). Catalysed by aromatic-L-amino-acid/L-tryptophan decarboxylase: KUM42_18880.
* Chorismate <=> Anthranilate. Chorismate + Ammonia <=> Anthranilate + Pyruvate + H2O (R00985, EC 4.1.3.27). Catalysed by anthranilate synthase component I: KUM42_18830.
* Chorismate <=> Anthranilate. Chorismate + L-Glutamine <=> Anthranilate + Pyruvate + L-Glutamate (R00986, EC 4.1.3.27). Catalysed by anthranilate synthase component I: KUM42_18830.
* N-(5-Phospho-D-ribosyl)anthranilate <=> 1-(2-Carboxyphenylamino)-1-deoxy-D-ribulose 5-phosphate (R03509, EC 5.3.1.24). Catalysed by phosphoribosyl isomerase A: priA.
* 1-(2-Carboxyphenylamino)-1-deoxy-D-ribulose 5-phosphate <=> Indoleglycerol phosphate. 1-(2-Carboxyphenylamino)-1-deoxy-D-ribulose 5-phosphate <=> Indoleglycerol phosphate + CO2 + H2O (R03508, EC 4.1.1.48). Catalysed by indole-3-glycerol phosphate synthase: trpC (KUM42_18840).
* Indoleglycerol phosphate <=> L-Tryptophan. L-Serine + Indoleglycerol phosphate <=> L-Tryptophan + D-Glyceraldehyde 3-phosphate + H2O (R02722, EC 4.2.1.20). Catalysed by tryptophan synthase alpha chain: trpA.
* (2R)-3-Sulfolactate <=> 3-Sulfopyruvate. (2R)-3-Sulfolactate + NAD+ <=> 3-Sulfopyruvate + NADH + H+ (R07136, EC 1.1.1.37). Catalysed by malate dehydrogenase: mdh.
* (R)-Pantoate + beta-Alanine <=> Pantothenate. ATP + (R)-Pantoate + beta-Alanine <=> AMP + Diphosphate + Pantothenate (R02473, EC 6.3.2.1). Catalysed by pantoate--beta-alanine ligase: panC (KUM42_13290).
* Propanoyl-CoA <=> Propenoyl-CoA. Propanoyl-CoA + Oxygen <=> Propenoyl-CoA + Hydrogen peroxide (R12356, EC 1.3.3.6). Catalysed by acyl-CoA oxidase: KUM42_11820.
* L-Ribulose 5-phosphate <=> D-Xylulose 5-phosphate (R05850, EC 5.1.3.4). Catalysed by L-ribulose-5-phosphate 4-epimerase: KUM42_11510.
* GTP <=> (8S)-3',8-Cyclo-7,8-dihydroguanosine 5'-triphosphate. GTP + S-Adenosyl-L-methionine + Reduced acceptor <=> (8S)-3',8-Cyclo-7,8-dihydroguanosine 5'-triphosphate + 5'-Deoxyadenosine + L-Methionine + Acceptor (R09394, EC 4.1.99.22). Catalysed by GTP 3',8-cyclase: moaA (KUM42_09725).
* (8S)-3',8-Cyclo-7,8-dihydroguanosine 5'-triphosphate <=> Precursor Z. (8S)-3',8-Cyclo-7,8-dihydroguanosine 5'-triphosphate + H2O <=> Precursor Z + Diphosphate (R11372, EC 4.6.1.17). Catalysed by cyclic pyranopterin monophosphate synthase: moaC (KUM42_07110).
* L-Serine <=> Pyruvate. L-Serine <=> Pyruvate + Ammonia (R00220, EC 4.3.1.19). Catalysed by threonine dehydratase: ilvA.
* S-(Hercyn-2-yl)-L-cysteine S-oxide <=> Ergothioneine. S-(Hercyn-2-yl)-L-cysteine S-oxide + Reduced acceptor <=> Ergothioneine + Pyruvate + Ammonia + Acceptor (R11023, EC 4.4.1.36). Catalysed by hercynylcysteine S-oxide lyase: egtE (KUM42_11310).
* Rhamnosyl-N-acetyl-glucosaminyl-decaprenyl diphosphate + UDP-alpha-D-galactofuranose <=> Glycolipid 3. UDP-alpha-D-galactofuranose + Rhamnosyl-N-acetyl-glucosaminyl-decaprenyl diphosphate <=> UDP + Glycolipid 3 (R12078, EC 2.4.1.287). Catalysed by rhamnopyranosyl-N-acetylglucosaminyl-diphospho-decaprenol beta-1,3/1,4-galactofuranosyltransferase: KUM42_06505.
* Glycolipid 3 <=> Glycolipid 4. UDP-alpha-D-galactofuranose + Glycolipid 3 <=> UDP + Glycolipid 4 (R12079, EC 2.4.1.287). Catalysed by rhamnopyranosyl-N-acetylglucosaminyl-diphospho-decaprenol beta-1,3/1,4-galactofuranosyltransferase: KUM42_06505.
* 5-Hydroxy-L-tryptophan <=> Serotonin. 5-Hydroxy-L-tryptophan <=> Serotonin + CO2 (R02701, EC 4.1.1.28). Catalysed by aromatic-L-amino-acid/L-tryptophan decarboxylase: KUM42_18880.
* 3,4-Dihydroxy-L-phenylalanine <=> Dopamine. 3,4-Dihydroxy-L-phenylalanine <=> Dopamine + CO2 (R02080, EC 4.1.1.28). Catalysed by aromatic-L-amino-acid/L-tryptophan decarboxylase: KUM42_18880.
* (S)-1-Pyrroline-5-carboxylate <=> L-Proline. L-Proline + NAD+ <=> (S)-1-Pyrroline-5-carboxylate + NADH + H+ (R01248, EC 1.5.1.2). Catalysed by pyrroline-5-carboxylate reductase: proC.
* Sedoheptulose 7-phosphate <=> D-glycero-alpha-D-manno-Heptose 7-phosphate (R09769, EC 5.3.1.28). Catalysed by D-sedoheptulose 7-phosphate isomerase: KUM42_12340.
* delta-Carotene <=> alpha-Carotene (R06962, EC 5.5.1.19). Catalysed by lycopene beta-cyclase: KUM42_10895.
* CDP-diacylglycerol <=> Phosphatidylserine. CDP-diacylglycerol + L-Serine <=> CMP + Phosphatidylserine (R01800, EC 2.7.8.8). Catalysed by CDP-diacylglycerol---serine O-phosphatidyltransferase: pssA (KUM42_05820).
* L-Arogenate <=> L-Phenylalanine. L-Arogenate <=> L-Phenylalanine + H2O + CO2 (R00691, EC 4.2.1.51). Catalysed by prephenate dehydratase: pheA.
* L-Glutamate 5-semialdehyde <=> L-Glutamate. L-Glutamate 5-semialdehyde + NADP+ + H2O <=> L-Glutamate + NADPH + H+ (R13148, EC 1.2.1.88). Catalysed by 1-pyrroline-5-carboxylate dehydrogenase: pruA (KUM42_16520).
* O-Acetyl-L-serine + Hydrogen sulfide <=> L-Cysteine. O-Acetyl-L-serine + Hydrogen sulfide <=> L-Cysteine + Acetate (R00897, EC 2.5.1.47). Catalysed by cysteine synthase: KUM42_05480.
* UDP-N-acetyl-alpha-D-glucosamine <=> UDP-N-acetyl-D-mannosamine (R00420, EC 5.1.3.14). Catalysed by UDP-N-acetylglucosamine 2-epimerase (non-hydrolysing): wecB (KUM42_08190).
* Ubiquinone + NADH + H+ => Ubiquinol + NAD+. Ubiquinone + NADH + H+ + 4 H+ <=> Ubiquinol + NAD+ + 4 H+ (R11945, EC 7.1.1.2). Catalysed by NADH-quinone oxidoreductase subunit E: nuoE (KUM42_07525); NADH-quinone oxidoreductase subunit F: nuoF (KUM42_07520); NADH-quinone oxidoreductase subunit H: nuoH (KUM42_07510); NADH-quinone oxidoreductase subunit I: nuoI (KUM42_07505); NADH-quinone oxidoreductase subunit J: KUM42_07500; NADH-quinone oxidoreductase subunit K: nuoK (KUM42_07495); NADH-quinone oxidoreductase subunit L: nuoL (KUM42_07490); NADH-quinone oxidoreductase subunit N: nuoN (KUM42_07480).
* D-Ribose 5-phosphate <=> 5-Phospho-alpha-D-ribose 1-diphosphate. ATP + D-Ribose 5-phosphate <=> AMP + 5-Phospho-alpha-D-ribose 1-diphosphate (R01049, EC 2.7.6.1). Catalysed by ribose-phosphate pyrophosphokinase: KUM42_18535.
* D-Ribose 5-phosphate + D-Glyceraldehyde 3-phosphate + L-Glutamine <=> Pyridoxal phosphate. D-Ribose 5-phosphate + D-Glyceraldehyde 3-phosphate + L-Glutamine <=> Pyridoxal phosphate + L-Glutamate + 3 H2O + Orthophosphate (R10089, EC 4.3.3.6). Catalysed by pyridoxal 5'-phosphate synthase pdxS subunit: pdxS (KUM42_19100); pyridoxal 5'-phosphate synthase pdxT subunit: pdxT (KUM42_19105).
* 2-Oxoadipate <=> Glutaryl-CoA. 2-Oxoadipate + CoA + NAD+ <=> Glutaryl-CoA + CO2 + NADH + H+ (R01933, EC 1.2.1.-). Catalysed by dihydrolipoyl dehydrogenase: lpdA.
* Malonyl-[acyl-carrier protein] + Hexadecanoyl-[acp] <=> 3-Oxostearoyl-[acp]. Hexadecanoyl-[acp] + Malonyl-[acyl-carrier protein] <=> 3-Oxostearoyl-[acp] + Acyl-carrier protein + CO2 (R07762, EC 2.3.1.179). Catalysed by 3-oxoacyl-[acyl-carrier-protein] synthase II: KUM42_17660.
* 3-Oxostearoyl-[acp] <=> (3R)-3-Hydroxyoctadecanoyl-[acyl-carrier protein]. 3-Oxostearoyl-[acp] + NADPH + H+ <=> (3R)-3-Hydroxyoctadecanoyl-[acyl-carrier protein] + NADP+ (R07763, EC 1.1.1.100). Catalysed by 3-oxoacyl-[acyl-carrier protein] reductase: KUM42_18735.
* Propanoyl-CoA <=> Enzyme N6-(S-propyldihydrolipoyl)lysine. Propanoyl-CoA + Enzyme N6-(dihydrolipoyl)lysine <=> CoA + Enzyme N6-(S-propyldihydrolipoyl)lysine (R10998, EC 2.3.1.168). Catalysed by 2-oxoisovalerate dehydrogenase E2 component (dihydrolipoyl transacylase): KUM42_08825.
* L-Glutamate <=> L-Glutamine. L-Glutamine + H2O <=> L-Glutamate + Ammonia (R00256, EC 3.5.1.2, 6.3.5.5). Catalysed by carbamoyl-phosphate synthase large subunit: carB; carbamoyl-phosphate synthase small subunit: carA; phosphoribosylformylglycinamidine synthase subunit PurQ / glutaminase: purQ.
* L-Glutamate <=> D-Glutamate (R00260, EC 5.1.1.3). Catalysed by glutamate racemase: murI (KUM42_16330).
* 2-Oxoglutarate <=> L-Glutamate. 2 L-Glutamate + NADP+ <=> L-Glutamine + 2-Oxoglutarate + NADPH + H+ (R00114, EC 1.4.1.13). Catalysed by glutamate synthase (NADPH) large chain: gltB; glutamate synthase (NADPH) small chain: KUM42_18865.
* L-Glutamate <=> (S)-1-Pyrroline-5-carboxylate. (S)-1-Pyrroline-5-carboxylate + NAD+ + 2 H2O <=> L-Glutamate + NADH + H+ (R00707, EC 1.2.1.88). Catalysed by 1-pyrroline-5-carboxylate dehydrogenase: pruA.
* 2-Oxoglutarate <=> L-Glutamate. L-Glutamate + NAD+ + H2O <=> 2-Oxoglutarate + Ammonia + NADH + H+ (R00243, EC 1.4.1.2). Catalysed by glutamate dehydrogenase: KUM42_09860.
* L-erythro-4-Hydroxyglutamate <=> L-1-Pyrroline-3-hydroxy-5-carboxylate. L-1-Pyrroline-3-hydroxy-5-carboxylate + NAD+ + 2 H2O <=> L-erythro-4-Hydroxyglutamate + NADH + H+ (R04444, EC 1.2.1.88). Catalysed by 1-pyrroline-5-carboxylate dehydrogenase: pruA.
* L-erythro-4-Hydroxyglutamate <=> L-1-Pyrroline-3-hydroxy-5-carboxylate. L-1-Pyrroline-3-hydroxy-5-carboxylate + NADP+ + 2 H2O <=> L-erythro-4-Hydroxyglutamate + NADPH + H+ (R04445, EC 1.2.1.88). Catalysed by 1-pyrroline-5-carboxylate dehydrogenase: pruA.
* L-erythro-4-Hydroxyglutamate <=> L-4-Hydroxyglutamate semialdehyde. L-erythro-4-Hydroxyglutamate + NADH + H+ <=> L-4-Hydroxyglutamate semialdehyde + NAD+ + H2O (R05051, EC 1.2.1.88). Catalysed by 1-pyrroline-5-carboxylate dehydrogenase: pruA.
* Pyridoxine <=> Pyridoxine phosphate. ATP + Pyridoxine <=> ADP + Pyridoxine phosphate (R01909, EC 2.7.1.35). Catalysed by pyridoxine kinase: pdxY (KUM42_01980).
* Acetate <=> Acetyl adenylate. ATP + Acetate <=> Diphosphate + Acetyl adenylate (R00316, EC 6.2.1.1). Catalysed by acetyl-CoA synthetase: acs.
* Acetyl adenylate <=> Acetyl-CoA. Acetyl adenylate + CoA <=> AMP + Acetyl-CoA (R00236, EC 6.2.1.1). Catalysed by acetyl-CoA synthetase: acs.
* Acetyl phosphate <=> Acetate. Acetyl phosphate + H2O <=> Acetate + Orthophosphate (R00317, EC 3.6.1.7). Catalysed by acylphosphatase: KUM42_05135.
* Pyruvate <=> Acetyl-CoA. Pyruvate + CoA + NAD+ <=> Acetyl-CoA + CO2 + NADH + H+ (R00209, EC 1.2.1.104). Catalysed by pyruvate dehydrogenase E1 component: aceE (KUM42_17705); dihydrolipoyl dehydrogenase: lpdA; pyruvate dehydrogenase E2 component (dihydrolipoyllysine-residue acetyltransferase): sucB (KUM42_18120).
* Pyruvate <=> L-Cysteine. L-Cysteine + H2O <=> Hydrogen sulfide + Pyruvate + Ammonia (R00782, EC 4.4.1.1). Catalysed by cystathionine gamma-lyase: KUM42_05220.
* L-Cystine <=> Thiocysteine. L-Cystine + H2O <=> Pyruvate + Ammonia + Thiocysteine (R02408, EC 4.4.1.1). Catalysed by cystathionine gamma-lyase: KUM42_05220.
* Pyruvate <=> Mercaptopyruvate. Mercaptopyruvate + Thioredoxin <=> Hydrogen sulfide + Pyruvate + Thioredoxin disulfide (R03105, EC 2.8.1.2). Catalysed by thiosulfate/3-mercaptopyruvate sulfurtransferase: KUM42_02525.
* Phosphoenolpyruvate <=> Pyruvate. Nucleoside triphosphate + Pyruvate <=> NDP + Phosphoenolpyruvate (R02320, EC 2.7.1.40). Catalysed by pyruvate kinase: pyk.
* Phosphoenolpyruvate <=> Enolpyruvoyl-2-diphospho-5'-guanosine. Phosphoenolpyruvate + GTP <=> Enolpyruvoyl-2-diphospho-5'-guanosine + Diphosphate (R12646, EC 2.7.7.105). Catalysed by 2-phospho-L-lactate/phosphoenolpyruvate guanylyltransferase: cofC.
* Enolpyruvoyl-2-diphospho-5'-guanosine <=> Dehydro coenzyme F420-0. Enolpyruvoyl-2-diphospho-5'-guanosine + 7,8-Didemethyl-8-hydroxy-5-deazariboflavin <=> GMP + Dehydro coenzyme F420-0 (R12648, EC 2.7.8.28). Catalysed by LPPG:FO 2-phospho-L-lactate transferase: cofD.
* 2-Oxoglutarate <=> Succinyl-CoA. 2-Oxoglutarate + CoA + NAD+ <=> Succinyl-CoA + CO2 + NADH + H+ (R08549, EC 1.2.1.105). Catalysed by dihydrolipoyl dehydrogenase: lpdA.
* D-Glutamate <=> D-Glutamine. D-Glutamine + H2O <=> D-Glutamate + Ammonia (R01579, EC 3.5.1.2). Catalysed by phosphoribosylformylglycinamidine synthase subunit PurQ / glutaminase: purQ.
* 5'-Methylthioadenosine <=> 5'-S-Methyl-5'-thioinosine. 5'-Methylthioadenosine + H2O <=> 5'-S-Methyl-5'-thioinosine + Ammonia (R09660, EC 3.5.4.31). Catalysed by 5-methylthioadenosine/S-adenosylhomocysteine deaminase: KUM42_09355.
* 2-Methylpropanoyl-CoA <=> [Dihydrolipoyllysine-residue (2-methylpropanoyl)transferase] S-(2-methylpropanoyl)dihydrolipoyllysine. 2-Methylpropanoyl-CoA + Enzyme N6-(dihydrolipoyl)lysine <=> CoA + [Dihydrolipoyllysine-residue (2-methylpropanoyl)transferase] S-(2-methylpropanoyl)dihydrolipoyllysine (R02662, EC 2.3.1.168). Catalysed by 2-oxoisovalerate dehydrogenase E2 component (dihydrolipoyl transacylase): KUM42_08825.
* 2-Phenylacetamide <=> Phenylacetic acid. 2-Phenylacetamide + H2O <=> Phenylacetic acid + Ammonia (R02540, EC 3.5.1.4). Catalysed by amidase: KUM42_16835.
* L-Phenylalanine <=> 2-Phenylacetamide. L-Phenylalanine + Oxygen <=> 2-Phenylacetamide + CO2 (R00698, EC 1.11.1.21). Catalysed by catalase-peroxidase: katG (KUM42_15840).
* L-Phenylalanine <=> Phenethylamine. L-Phenylalanine <=> Phenethylamine + CO2 (R00699, EC 4.1.1.28). Catalysed by aromatic-L-amino-acid/L-tryptophan decarboxylase: KUM42_18880.
* Mandelonitrile <=> Prunasin. Prunasin + H2O <=> Mandelonitrile + D-Glucose (R02558, EC 3.2.1.21). Catalysed by beta-glucosidase: KUM42_11815; beta-glucosidase: KUM42_12480.
* Prunasin <=> Amygdalin. Prunasin + D-Glucose <=> Amygdalin + H2O (R02985, EC 3.2.1.21). Catalysed by beta-glucosidase: KUM42_11815; beta-glucosidase: KUM42_12480.
* Quercetin <=> Isoquercitrin. Isoquercitrin + H2O <=> Quercetin + beta-D-Glucose (R13065, EC 3.2.1.21). Catalysed by beta-glucosidase: KUM42_11815; beta-glucosidase: KUM42_12480.
* 4-Coumaryl alcohol <=> p-Hydroxyphenyl lignin (R04007, EC 1.11.1.21). Catalysed by catalase-peroxidase: katG.
* Coniferyl alcohol <=> Guaiacyl lignin (R02596, EC 1.11.1.21). Catalysed by catalase-peroxidase: katG.
* Sinapyl alcohol <=> Syringyl lignin (R03919, EC 1.11.1.21). Catalysed by catalase-peroxidase: katG.
* Itaconate <=> Itaconyl-CoA. ATP + Itaconate + CoA <=> ADP + Orthophosphate + Itaconyl-CoA (R02404, EC 6.2.1.5). Catalysed by succinyl-CoA synthetase alpha subunit: sucD; succinyl-CoA synthetase beta subunit: sucC.
* D-Fructose 6-phosphate <=> D-Fructose 1,6-bisphosphate. Diphosphate + D-Fructose 6-phosphate <=> Orthophosphate + D-Fructose 1,6-bisphosphate (R00764, EC 2.7.1.90). Catalysed by ATP-dependent phosphofructokinase / diphosphate-dependent phosphofructokinase: KUM42_10615.
* GDP <=> GTP. GTP + Pyruvate <=> GDP + Phosphoenolpyruvate (R00430, EC 2.7.1.40). Catalysed by pyruvate kinase: pyk.
* Guanine <=> GMP. GMP + Diphosphate <=> Guanine + 5-Phospho-alpha-D-ribose 1-diphosphate (R01229, EC 2.4.2.8). Catalysed by hypoxanthine phosphoribosyltransferase: hpt (KUM42_13220).
* Xanthine <=> Xanthosine 5'-phosphate. Xanthosine 5'-phosphate + Diphosphate <=> Xanthine + 5-Phospho-alpha-D-ribose 1-diphosphate (R02142, EC 2.4.2.8). Catalysed by hypoxanthine phosphoribosyltransferase: hpt.
* dGTP <=> dGMP. dGTP + H2O <=> dGMP + Diphosphate (R01855, EC 3.6.1.-). Catalysed by XTP/dITP diphosphohydrolase: rdgB (KUM42_16365).
* Dihydrofolate <=> Folate. Dihydrofolate + NAD+ <=> Folate + NADH + H+ (R02235, EC 1.5.1.3). Catalysed by dihydrofolate reductase: KUM42_04735.
* Folate <=> Tetrahydrofolate. Tetrahydrofolate + 2 NAD+ <=> Folate + 2 NADH + 2 H+ (R00937, EC 1.5.1.3). Catalysed by dihydrofolate reductase: KUM42_04735.
* Tetrahydrofolate <=> 10-Formyltetrahydrofolate. 10-Formyltetrahydrofolate + H2O <=> Formate + Tetrahydrofolate (R00944, EC 3.5.1.10). Catalysed by formyltetrahydrofolate deformylase: purU (KUM42_02375).
* Tetrahydrofolate <=> 10-Formyltetrahydrofolate. L-Methionyl-tRNA + 10-Formyltetrahydrofolate <=> Tetrahydrofolate + N-Formylmethionyl-tRNA (R03940, EC 2.1.2.9). Catalysed by methionyl-tRNA formyltransferase: fmt (KUM42_19365).
* Tetrahydrofolate <=> 5,10-Methenyltetrahydrofolate. 5'-Phosphoribosylglycinamide + 5,10-Methenyltetrahydrofolate + H2O <=> 5'-Phosphoribosyl-N-formylglycinamide + Tetrahydrofolate (R04326, EC 2.1.2.2). Catalysed by phosphoribosylglycinamide formyltransferase 1: purN.
* Folate <=> Tetrahydrofolate. Tetrahydrofolate + 2 NADP+ <=> Folate + 2 NADPH + 2 H+ (R00940, EC 1.5.1.3). Catalysed by dihydrofolate reductase: KUM42_04735.
* Dihydrofolate <=> Folate. Dihydrofolate + NADP+ <=> Folate + NADPH + H+ (R02236, EC 1.5.1.3). Catalysed by dihydrofolate reductase: KUM42_04735.
* Thiosulfate <=> Sulfite. Thiosulfate + Cyanide ion <=> Sulfite + Thiocyanate (R01931, EC 2.8.1.1). Catalysed by thiosulfate/3-mercaptopyruvate sulfurtransferase: KUM42_02525.
* AMP <=> Adenosine. ATP + Adenosine <=> ADP + AMP (R00185, EC 2.7.1.20). Catalysed by adenosine kinase: KUM42_18410.
